Cardiolipin Biosynthesis CL(18:2(9Z,12Z)/16:0/20:5(5Z,8Z,11Z,14Z,17Z)/22:6(4Z,7Z,10Z,13Z,16Z,19Z)) (SMP0216976)

Organism: Homo sapiens
Category: Metabolite Pathway / Metabolic

Summary:
Cardiolipin (CL) is an important component of the inner mitochondrial membrane where it constitutes about 20% of the total lipid composition. It is essential for the optimal function of numerous enzymes that are involved in mitochondrial energy metabolism (Wikipedia). Cardiolipin biosynthesis occurs mainly in the mitochondria, but there also exists an alternative synthesis route for CDP-diacylglycerol that takes place in the endoplasmic reticulum. This second route may supplement this pathway. All membrane-localized enzymes are coloured dark green in the image. First, dihydroxyacetone phosphate (or glycerone phosphate) from glycolysis is used by the cytosolic enzyme glycerol-3-phosphate dehydrogenase [NAD(+)] to synthesize sn-glycerol 3-phosphate. Second, the mitochondrial outer membrane enzyme glycerol-3-phosphate acyltransferase esterifies an acyl-group to the sn-1 position of sn-glycerol 3-phosphate to form 1-acyl-sn-glycerol 3-phosphate (lysophosphatidic acid or LPA). Third, the enzyme 1-acyl-sn-glycerol-3-phosphate acyltransferase converts LPA into phosphatidic acid (PA or 1,2-diacyl-sn-glycerol 3-phosphate) by esterifying an acyl-group to the sn-2 position of the glycerol backbone. PA is then transferred to the inner mitochondrial membrane to continue cardiolipin synthesis. Fourth, magnesium-dependent phosphatidate cytidylyltransferase catalyzes the conversion of PA into CDP-diacylglycerol. Fifth, CDP-diacylglycerol--glycerol-3-phosphate 3-phosphatidyltransferase synthesizes phosphatidylglycerophosphate (PGP). Sixth, phosphatidylglycerophosphatase and protein-tyrosine phosphatase dephosphorylates PGP to form phosphatidylglycerol (PG). Last, cardiolipin synthase catalyzes the synthesis of cardiolipin by transferring a phosphatidyl group from a second CDP-diacylglycerol to PG. It requires a divalent metal cation cofactor.

References:
PMID 16678169, PMID 21173190, PMID 22409430, PMID 16460752, PMID 24549054, PMID 7772607, PMID 14702039, PMID 17974005